MetaCyc:guanosine ribonucleotides de novo biosynthesis in an organism or community that the file does not name
Subsystem of Model Exported from COBRA Toolbox (emilpaulitz/PCM), a genome-scale metabolic model of an organism or community that the file does not name. It holds 6 reactions and 2 genes.

- Adenosine 5-triphosphate + Guanosine diphosphate + 0.00284386 prot_G01245 → Adenosine 5-diphosphate + Guanosine triphosphate in the chloroplast. ATP:GDP phosphotransferase (EC 2.7.4.6), encoded by ATSah_0_5G61460.
- Adenosine 5-diphosphate + 2 H+, proton + Guanosine diphosphate + 0.126103 prot_Q94JM2 → Adenosine 5-triphosphate + GMP in the chloroplast. ATP:GMP phosphotransferase (reversible) (EC 2.7.4.8), encoded by At3g06200. Imported from aragem model, gpr from Uniprot
- Adenosine 5-triphosphate + GMP + 0.126103 prot_Q94JM2 → Adenosine 5-diphosphate + 2 H+, proton + Guanosine diphosphate in the chloroplast. ATP:GMP phosphotransferase (EC 2.7.4.8), encoded by At3g06200. Imported from aragem model, gpr from Uniprot
- H2O, water + H+, proton + Inosine 5-Monophosphate + Nicotinamide adenine dinucleotide + 0.447002 prot_standard → Nicotinamide adenine dinucleotide - reduced + Xanthosine 5'-phosphate in the chloroplast. IMP:NAD+ oxidoreductase (EC 1.1.1.205), no gene assigned. Evidence and GPR from Uniprot or BRENDA
- Nicotinamide adenine dinucleotide - reduced + Xanthosine 5'-phosphate + 0.447002 prot_standard → H2O, water + H+, proton + Inosine 5-Monophosphate + Nicotinamide adenine dinucleotide in the chloroplast. IMP:NAD+ oxidoreductase (reversible) (EC 1.1.1.205), no gene assigned. Evidence and GPR from Uniprot or BRENDA
- H2O, water + Adenosine 5-triphosphate + Glutamine + Xanthosine 5'-phosphate + 0.447002 prot_standard → Adenosine 5-monophosphate + Diphosphate, Pyrophosphate + Glutamate + 2 H+, proton + GMP in the chloroplast. xanthosine-5'-phosphate:L-glutamine amido-ligase (AMP-forming) (EC 6.3.5.2), no gene assigned. Evidence and GPR from Uniprot or BRENDA

Genes: ATSah_0_5G61460, At3g06200